Amino acids and related molecules in an organism or community that the file does not name
Subsystem of SRR9206014.asm1 (Gibbons-Lab/2021_microbiome_course_data), a genome-scale metabolic model of an organism or community that the file does not name. It holds 16 reactions and 12 genes.
The model file names no subsystems; reactions are grouped by the subsystem or pathway that their identifiers have in BiGG, VMH, KEGG or MetaCyc, so a group may be only a fragment of its pathway.

1. Tetrahydrodipicolinate acetyltransferase (APATi), EC 2.3.1.-, 2.3.1.89
   Acetyl-CoA + H2O + 2,3,4,5-Tetrahydrodipicolinate ⇌ N Acetyl L 2 amino 6 oxopimelate + CoA  (cytosol)
   Genes: k141_11_159

2. Acetyl L L diaminopimelate aminotransferase (APTA1i)
   N Acetyl L 2 amino 6 oxopimelate + L-Glutamate → N6 Acetyl LL 2 6 diaminopimelate + 2-Oxoglutarate  (cytosol)
   Genes: k141_23_99

3. N6 acetyl LL 2 6 diaminoheptanedioate amidohydrolase (ADPDA)
   N6 Acetyl LL 2 6 diaminopimelate + H2O ⇌ LL-2,6-Diaminoheptanedioate + Acetate  (cytosol)

4. Histidinol phosphate transaminase (HSTPTr), EC 2.6.1.9
   L-Glutamate + 3-(Imidazol-4-yl)-2-oxopropyl phosphate ⇌ 2-Oxoglutarate + L-Histidinol phosphate  (cytosol)
   Genes: k141_48_127

5. Dihydroxy acid dehydratase  2 3 dihydroxy 3 methylpentanoate (DHAD3)
   (R)-2,3-Dihydroxy-3-methylpentanoate → R 2 Oxo 3 methylpentanoate + H2O  (cytosol)
   Genes: k141_26_51

6. Isoleucine dehydrogenase (ILEDHr), EC 1.4.1.20, 1.4.1.9
   H2O + L-Isoleucine + NAD+ ⇌ R 2 Oxo 3 methylpentanoate + H+ + NADH + Ammonium  (cytosol)

7. Imidazole glycerol 3 phosphate synthase (IG3PS_1), EC 2.4.2.-, 4.1.3.-
   L-Glutamine + 5-[(5-phospho-1-deoxyribulos-1-ylamino)methylideneamino]-1-(5-phosphoribosyl)imidazole-4-carboxamide → 5-Amino-1-(5-Phospho-D-ribosyl)imidazole-4-carboxamide + D-erythro-1-(Imidazol-4-yl)glycerol 3-phosphate + L-Glutamate + H+  (cytosol)
   Genes: k141_12_146 or (k141_12_146 and k141_12_148)

8. Imidazolonepropionase (IZPN_1), EC 3.5.2.7
   4-Imidazolone-5-propanoate + H2O → N-Formimidoyl-L-glutamate  (cytosol)
   Genes: k141_11_18

9. L methionine S oxide reductase  trdrd (METSR_S1), EC 1.8.4.13, 1.8.4.14
   L Methionine S oxide + Reduced thioredoxin → H2O + L-Methionine + Oxidized thioredoxin  (cytosol)
   Genes: k141_26_242

10. L methionine R oxide  H2O2 (METSR_R2)
   Hydrogen peroxide + L-Methionine → H2O + L methionine R oxide  (cytosol)
   Genes: k141_26_242

11. L methionine R oxide reductase  trdrd (METSR_R1)
   L methionine R oxide + Reduced thioredoxin → H2O + L-Methionine + Oxidized thioredoxin  (cytosol)
   Genes: k141_26_242

12. Phosphoribosyl AMP cyclohydrolase (PRAMPC_1), EC 3.5.4.19
   H2O + 1-(5-Phosphoribosyl)-AMP → 1-(5-Phosphoribosyl)-5-[(5-phosphoribosylamino)methylideneamino]imidazole-4-carboxamide  (cytosol)
   Genes: k141_12_145

13. 5 deoxyribos 5 ylhomocysteinase (RHCYS), EC 4.4.1.21
   H2O + S-Ribosyl-L-homocysteine → L-Homocysteine + D-Ribose  (cytosol)

14. O succinylhomoserine lyase  methanethiol (SHSL3), EC 4.2.99.9
   Methanethiol + O-Succinyl-L-homoserine → H+ + L-Methionine + Succinate  (cytosol)
   Genes: k141_26_266

15. Tryptophanase  L cysteine (TRPAS1), EC 4.4.1.1, 4.4.1.28, 4.4.1.8
   L-Cysteine + H2O → Hydrogen sulfide + Ammonium + Pyruvate  (cytosol)
   Genes: k141_52_215

16. 2 keto 4 methylthiobutyrate transamination (UNK5)
   2-keto-4-methylthiobutyrate + L-Aspartate → L-Methionine + Oxaloacetate  (cytosol)
   Genes: k141_17_123